Tyrosine, Tryptophan, and Phenylalanine Metabolism in Cetobacterium somerae ATCC BAA 474
Subsystem of EMBL GEMs Cetobacterium somerae ATCC BAA 474, a genome-scale metabolic model of Cetobacterium somerae ATCC BAA 474. It holds 14 reactions and 15 genes.
The model file names no subsystems; reactions are grouped by the subsystem or pathway that their identifiers have in BiGG, VMH, KEGG or MetaCyc, so a group may be only a fragment of its pathway.

1. 3-deoxy-D-arabino-heptulosonate 7-phosphate synthetase, EC 2.5.1.54
   D-Erythrose 4-phosphate + H2O + Phosphoenolpyruvate => 2-Dehydro-3-deoxy-D-arabino-heptonate 7-phosphate + Phosphate  (cytosol)
   Genes: WP_023052247.1

2. 3-dehydroquinate synthase, EC 4.2.3.4
   2-Dehydro-3-deoxy-D-arabino-heptonate 7-phosphate => 3-Dehydroquinate + Phosphate  (cytosol)
   Genes: WP_023049604.1 or MKD34_RS02985

3. 3-dehydroquinate dehydratase, irreversible, EC 4.2.1.10
   3-Dehydroquinate => 3-Dehydroshikimate + H2O  (cytosol)
   Genes: WP_023051863.1

4. Shikimate dehydrogenase, EC 1.1.1.282
   3-Dehydroshikimate + H+ + NADPH <=> NADP+ + Shikimate  (cytosol)
   Genes: WP_023050520.1

5. Shikimate kinase, EC 2.7.1.71
   ATP + Shikimate => ADP + H+ + Shikimate 5-phosphate  (cytosol)
   Genes: MKD34_RS02985

6. 3-phosphoshikimate 1-carboxyvinyltransferase, EC 2.5.1.19
   Phosphoenolpyruvate + Shikimate 5-phosphate <=> 5-O-(1-Carboxyvinyl)-3-phosphoshikimate + Phosphate  (cytosol)
   Genes: WP_023049808.1

7. Chorismate synthase, EC 4.2.3.5
   5-O-(1-Carboxyvinyl)-3-phosphoshikimate => Chorismate + Phosphate  (cytosol)
   Genes: WP_023050296.1

8. Chorismate mutase, EC 5.4.99.5
   Chorismate => Prephenate  (cytosol)
   Genes: WP_023051142.1 or WP_023052247.1 or MKD34_RS03145 or WP_084537701.1

9. Prephenate dehydrogenase, EC 1.3.1.12
   NAD+ + Prephenate => 3-(4-Hydroxyphenyl)pyruvate + CO2 + NADH  (cytosol)
   Genes: WP_084537701.1

10. Tyrosine transaminase, EC 2.6.1.1, 2.6.1.5, 2.6.1.57
   2-Oxoglutarate + L-Tyrosine <=> 3-(4-Hydroxyphenyl)pyruvate + L-Glutamate  (cytosol)
   Genes: WP_023049640.1 or WP_023052194.1 or WP_023052483.1

11. Phenylalanine transaminase, EC 2.6.1.9
   2-Oxoglutarate + L-Phenylalanine <=> L-Glutamate + Phenylpyruvate  (cytosol)
   Genes: WP_023049640.1 or WP_023052194.1 or WP_023052196.1 or WP_023052483.1

12. Prephenate dehydratase, EC 4.2.1.91
   H+ + Prephenate => CO2 + H2O + Phenylpyruvate  (cytosol)
   Genes: WP_023051142.1 or WP_084537701.1

13. Indolepyruvate ferredoxin oxidoreductase
   CoA + Indolepyruvate + Ferredoxin (oxidized form 4:2) <=> CO2 + H+ + Ferredoxin (reduced form 4:2) + S-2-(indol-3-yl)acetyl-CoA  (cytosol)

14. Tryptophanase (L-tryptophan), EC 4.1.99.1
   H2O + L-Tryptophan <=> Indole + Ammonium + Pyruvate  (cytosol)
   Genes: WP_023051438.1

Genes: WP_023051142.1, WP_023052247.1, MKD34_RS03145, WP_084537701.1, WP_023050296.1, WP_023049604.1, MKD34_RS02985, WP_023051863.1, WP_023049640.1, WP_023052194.1, WP_023052196.1, WP_023052483.1, WP_023049808.1, WP_023050520.1, WP_023051438.1